One subsystem of Path2Models BMID000000141760, a genome-scale metabolic model of Escherichia coli (strain ATCC 8739 / DSM 1576 / Crooks): 11 reactions and 17 genes.
The model assigns no subsystems; reactions are grouped by the KEGG pathway of their KEGG reaction, so a group may be only a fragment of its pathway. Arrows are two-way because the pipeline did not curate directions.

1. (S)-3-Hydroxybutanoyl-CoA:NAD+ oxidoreductase, EC 1.1.1.157, 1.1.1.211, 1.1.1.35
   H(+) + NADH(2-) + acetoacetyl-CoA(4-) ⇌ (S)-3-hydroxybutanoyl-CoA(4-) + NAD(+)  (intracellular)
   Genes: EcolC_1312 or EcolC_4164 or EcolC_2260

2. (S)-3-Hydroxybutanoyl-CoA hydro-lyase, EC 4.2.1.-, 4.2.1.116, 4.2.1.17, 4.2.1.55
   H2O + crotonoyl-CoA(4-) ⇌ (S)-3-hydroxybutanoyl-CoA(4-)  (intracellular)
   Genes: EcolC_1312 or EcolC_2262 or EcolC_4164 or MetaCyc_GI3G_2307_MONOMER or MetaCyc_GI3G_2314_MONOMER or MetaCyc_GI3G_3889_MONOMER

3. Butanoyl-CoA:(acceptor) 2,3-oxidoreductase, EC 1.3.1.44, 1.3.8.1, 1.3.99.2
   H(+) + NADH(2-) + crotonoyl-CoA(4-) ⇌ butanoyl-CoA + NAD(+)  (intracellular)
   Genes: EcolC_3399

4. L-erythro-3,5-diaminohexanoate:NAD+ oxidoreductase (deaminating), EC 1.4.1.11, 1.4.1.-
   H(+) + NADH(2-) + NH4(+) + (5S)-5-amino-3-oxohexanoic acid zwitterion ⇌ (3S,5S)-3,5-diammoniohexanoate + H2O + NAD(+)  (intracellular)

5. (3S)-3,6-Diaminohexanoate 5,6-aminomutase, EC 5.4.3.3
   (3S)-3,6-diammoniohexanoate ⇌ (3S,5S)-3,5-diammoniohexanoate  (intracellular)

6. Acetyl-CoA:acetyl-CoA C-acetyltransferase, EC 2.3.1.16, 2.3.1.9
   CoA + acetoacetyl-CoA(4-) ⇌ 2 acetyl-CoA(4-)  (intracellular)
   Genes: EcolC_0871 or EcolC_1426

7. 2-Oxoadipate:lipoamde 2-oxidoreductase(decarboxylating and acceptor-succinylating), EC 1.2.4.2
   2 H(+) + 2-oxoadipate(2-) + Enzyme N6-(lipoyl)lysine ⇌ CO(2) + [Dihydrolipoyllysine-residue succinyltransferase] S-glutaryldihydrolipoyllysine  (intracellular)
   Genes: EcolC_2930

8. Glutaryl-CoA:dihydrolipoamide S-succinyltransferase, EC 2.3.1.61
   dihydrolipoylprotein + glutaryl-CoA(5-) ⇌ CoA + [Dihydrolipoyllysine-residue succinyltransferase] S-glutaryldihydrolipoyllysine  (intracellular)
   Genes: EcolC_2929

9. L-lysine carboxy-lyase (cadaverine-forming), EC 4.1.1.18
   H(+) + L-lysinium(1+) ⇌ CO(2) + cadaverine  (intracellular)
   Genes: EcolC_3474 or EcolC_3896 or MetaCyc_GI3G_3555_MONOMER or MetaCyc_GI3G_3986_MONOMER

10. L-Lysine 2,3-aminomutase, EC 5.4.3.2
   L-lysinium(1+) ⇌ (3S)-3,6-diammoniohexanoate  (intracellular)
   Genes: MetaCyc_GI3G_3954_MONOMER

11. L-3-Aminobutyryl-CoA ammonia-lyase, EC 4.3.1.14
   NH4(+) + crotonoyl-CoA(4-) ⇌ L-3-aminobutanoyl-CoA(3-)  (intracellular)

Subsystem: Lysine degradation